One subsystem of AGORA2 Klebsiella pneumoniae 646 1568, a genome-scale metabolic model of Klebsiella pneumoniae 646 1568, version 2.01: 4 reactions and 6 genes.
Reactions are grouped by the subsystem they have in other AGORA2 strains.

1. Adenine Phosphoribosyltransferase, EC 2.4.2.7, 2.4.2.8
   Adenine + 5-Phospho-alpha-D-ribose 1-diphosphate -> AMP + Diphosphate  (cytoplasm)
   Genes: J054_RS19485 or WP_002892145.1

2. Guanine Phosphoribosyltransferase, EC 2.4.2.22, 2.4.2.7, 2.4.2.8
   Guanine + 5-Phospho-alpha-D-ribose 1-diphosphate -> GMP + Diphosphate  (cytoplasm)
   Genes: J054_RS05035 or J054_RS09280

3. Hypoxanthine Phosphoribosyltransferase (Hypoxanthine), EC 2.4.2.8
   Hypoxanthine + 5-Phospho-alpha-D-ribose 1-diphosphate -> IMP + Diphosphate  (cytoplasm)
   Genes: J054_RS05035

4. uracil phosphoribosyltransferase, EC 2.4.2.9
   5-Phospho-alpha-D-ribose 1-diphosphate + uracil -> Diphosphate + UMP  (cytoplasm)
   Genes: (WP_002913827.1 or J054_RS16095) and unknown gene

Genes: J054_RS19485, WP_002892145.1, J054_RS05035, J054_RS09280, WP_002913827.1, J054_RS16095

Subsystem: Nucleotide salvage pathway